PlantCoreMetabolism v1.3.0 (cropsinsilico/tissue-specific-FBA-models): argininebiosynthesisI
Organism: an organism or community that the file does not name
3 reactions and 11 genes.

1. ORNCARBAMTRANSFER-RXN:Ornithine carbamoyltransferase, EC 2.1.3.3
   CARBAMOYL-P + L-ORNITHINE <=> H+ + Pi + L-CITRULLINE  (plastid)
   Genes: Glyma.08G206400 or Glyma.04G030500 or Glyma.06G030600

2. ARGSUCCINSYN-RXN:argininosuccinate synthetase, EC 6.3.4.5
   0.9 ATP + L-ASPARTATE + 0.1 aATP + L-CITRULLINE => AMP + 1.55 H+ + 0.55 PPi + 0.45 bPPI + L-ARGININO-SUCCINATE  (plastid)
   Genes: Glyma.05G046900 or Glyma.06G171600 or Glyma.17G128600 or Glyma.05G046700 or Glyma.05G236000 or Glyma.08G043400

3. ARGSUCCINLYA-RXN:Argininosuccinate lyase, EC 4.3.2.1
   L-ARGININO-SUCCINATE => 0.07 H+ + Fumarate + 0.93 L-Arginine + 0.07 ARG  (plastid)
   Genes: Glyma.04G094600 or Glyma.06G096700

Genes: Glyma.05G046900, Glyma.06G171600, Glyma.17G128600, Glyma.05G046700, Glyma.05G236000, Glyma.08G043400, Glyma.04G094600, Glyma.06G096700, Glyma.08G206400, Glyma.04G030500, Glyma.06G030600